One subsystem of AGORA2 Bacillus cereus BAG4O 1, a genome-scale metabolic model of Bacillus cereus BAG4O 1, version 2.01: 15 reactions and 31 genes.

1. ATP:erythritol 4-phosphotransferase
   ATP + Erythritol <=> ADP + D-Erythritol 4-phosphate  (cytosol)
   Genes: IE7_RS04725 or WP_000760011.1

2. D-Fructose 1-Phosphate D-Glyceraldehyde-3-Phosphate-Lyase, EC 4.1.2.13
   D-Fructose 1-phosphate <=> Dihydroxyacetone phosphate + D-Glyceraldehyde  (cytosol)
   Genes: IE7_RS26090

3. Triokinase, EC 2.7.1.28
   ATP + D-Glyceraldehyde => ADP + Glyceraldehyde 3-phosphate + proton  (cytosol)
   Genes: IE7_RS10210 or IE7_RS06260 or WP_000869582.1 or IE7_RS12980 or IE7_RS01130 or IE7_RS00420 or IE7_RS03310

4. Fructose-2, 6-Bisphosphate 2-Phosphatase, EC 3.1.3.46
   beta-D-fructofuranose 2,6-bisphosphate(4-) + Water => D-Fructose 6-phosphate + hydrogenphosphate  (cytosol)
   Genes: IE7_RS20030 or IE7_RS15020

5. ADP:D-fructose-6-phosphate 1-phosphotransferase
   ADP + D-Fructose 6-phosphate <=> AMP + D-Fructose 1,6-bisphosphate + proton  (cytosol)
   Genes: IE7_RS02765 or WP_001132861.1

6. ITP:D-fructose-6-phosphate 1-phosphotransferase
   D-Fructose 6-phosphate + ITP(3-) <=> D-Fructose 1,6-bisphosphate + proton + IDP(3-)  (cytosol)
   Genes: WP_000148218.1 or IE7_RS26920 or IE7_RS26925

7. Mannose-6-Phosphate Isomerase, EC 5.3.1.8
   D-Mannose 6-phosphate <=> D-Fructose 6-phosphate  (cytosol)
   Genes: WP_000138689.1 or IE7_RS27890 or IE7_RS14160

8. UTP:D-Fructose-6-Phosphate 1-Phosphotransferase
   D-Fructose 6-phosphate + UTP => D-Fructose 1,6-bisphosphate + proton + UDP  (cytosol)
   Genes: IE7_RS26925 or IE7_RS26920 or WP_000148218.1

9. Fucokinase, EC 2.7.1.52
   ATP + L-fucose => ADP + L-Fucose 1-phosphate + proton  (cytosol)
   Genes: IE7_RS18080 or WP_000640835.1

10. mannose-1-phosphate guanylyltransferase, EC 2.7.7.13
   GTP + proton + D-Mannose 1-phosphate => GDP-alpha-D-mannose(2-) + Diphosphate  (cytosol)
   Genes: IE7_RS20860 or IE7_RS20860

11. Phosphomannomutase, EC 5.4.2.8
   D-Mannose 1-phosphate <=> D-Mannose 6-phosphate  (cytosol)
   Genes: IE7_RS20860

12. salicylaldehyde:NAD+ oxidoreductase
   Water + Nicotinamide adenine dinucleotide + Salicylaldehyde <=> 2 proton + Nicotinamide adenine dinucleotide - reduced + Salicylic acid, o-Hydroxybenzoic acid  (cytosol)
   Genes: IE7_RS11180 or IE7_RS18500 or WP_000726549.1 or WP_000414846.1

13. xylose isomerase, EC 5.3.1.5
   D-glucose <=> D-Fructose  (cytosol)
   Genes: WP_000103658.1 or IE7_RS23975

14. Hexokinase (D-Fructose:ATP), EC 2.7.1.1, 2.7.1.4
   ATP + D-Fructose => ADP + D-Fructose 6-phosphate + proton  (cytosol)
   Genes: WP_001246644.1 or IE7_RS03250

15. UTP:D-Tagatose 6-phosphate 1-phosphotransferase
   D-Tagatose 6-phosphate + UTP <=> proton + D-Tagatose 1,6-biphosphate + UDP  (cytosol)
   Genes: WP_000148218.1 or IE7_RS26920 or IE7_RS26925

Subsystem: Fructose and mannose metabolism